Cardiolipin Biosynthesis CL(i-14:0/i-12:0/a-25:0/i-18:0) (SMP0061749, PW062701)

Organism: Homo sapiens
Category: Disease

Description:
Cardiolipin (CL) is an important component of the inner mitochondrial membrane where it constitutes about 20% of the total lipid composition. It is essential for the optimal function of numerous enzymes that are involved in mitochondrial energy metabolism. (Wikipedia) Cardiolipin biosynthesis occurs mainly in the mitochondria, but there also exists an alternative synthesis route for CDP-diacylglycerol that takes place in the endoplasmic reticulum. This second route may supplement this pathway. All membrane-localized enzymes are coloured dark green in the image. First, dihydroxyacetone phosphate (or glycerone phosphate) from glycolysis is used by the cytosolic enzyme glycerol-3-phosphate dehydrogenase [NAD(+)] to synthesize sn-glycerol 3-phosphate. Second, the mitochondrial outer membrane enzyme glycerol-3-phosphate acyltransferase esterifies an acyl-group to the sn-1 position of sn-glycerol 3-phosphate to form 1-acyl-sn-glycerol 3-phosphate (lysophosphatidic acid or LPA). Third, the enzyme 1-acyl-sn-glycerol-3-phosphate acyltransferase converts LPA into phosphatidic acid (PA or 1,2-diacyl-sn-glycerol 3-phosphate) by esterifying an acyl-group to the sn-2 position of the glycerol backbone. PA is then transferred to the inner mitochondrial membrane to continue cardiolipin synthesis. Fourth, magnesium-dependent phosphatidate cytidylyltransferase catalyzes the conversion of PA into CDP-diacylglycerol. Fifth, CDP-diacylglycerol--glycerol-3-phosphate 3-phosphatidyltransferase synthesizes phosphatidylglycerophosphate (PGP). Sixth, phosphatidylglycerophosphatase and protein-tyrosine phosphatase dephosphorylates PGP to form phosphatidylglycerol (PG). Last, cardiolipin synthase catalyzes the synthesis of cardiolipin by transferring a phosphatidyl group from a second CDP-diacylglycerol to PG. It requires a divalent metal cation cofactor. Newly synthesized cardiolipins undergo remodeling, a process carried out by the enzyme tafazzin. A mutated tafazzin gene disrupts this post-synthetic remodeling and causes Barth syndrome (BTHS), an X-linked human disease (PMID: 16973164). BTHS patients seem to lack acyl specificity and consequently, many potential cardiolipin species can exist (PMID: 16226238).

Proteins:
Phosphatidate cytidylyltransferase 2 (CDS2, O95674); Cardiolipin synthase (CRLS1, Q9UJA2); CDP-diacylglycerol--glycerol-3-phosphate 3-phosphatidyltransferase, mitochondrial (PGS1, Q32NB8); Glycerol-3-phosphate acyltransferase 1, mitochondrial (GPAM, Q9HCL2); Glycerol-3-phosphate dehydrogenase [NAD(+)], cytoplasmic (GPD1, P21695); Phosphatidylglycerophosphatase and protein-tyrosine phosphatase 1 (PTPMT1, Q8WUK0); 1-acyl-sn-glycerol-3-phosphate acyltransferase epsilon (AGPAT5, Q9NUQ2)

Metabolites:
CDP-DG(a-25:0/i-18:0); CDP-DG(i-14:0/i-12:0); CL(i-14:0/i-12:0/a-25:0/i-18:0); Coenzyme A; Cytidine monophosphate; Cytidine triphosphate; Dihydroxyacetone phosphate; Glycerol 3-phosphate; Hydrogen Ion; Isododecanoyl-CoA; Isotetradecanoyl-CoA; LPA(i-14:0/0:0); NAD; NADH; PA(i-14:0/i-12:0); PG(i-14:0/i-12:0); PGP(i-14:0/i-12:0); Phosphate; Pyrophosphate; Water

Steps:
1. NADH + Dihydroxyacetone phosphate + Hydrogen Ion => NAD + Glycerol 3-phosphate; catalysed by Glycerol-3-phosphate dehydrogenase [NAD(+)], cytoplasmic (GPD1)
2. Isotetradecanoyl-CoA + Glycerol 3-phosphate => Coenzyme A + LPA(i-14:0/0:0); catalysed by Glycerol-3-phosphate acyltransferase 1, mitochondrial (GPAM)
3. LPA(i-14:0/0:0) + Isododecanoyl-CoA => Coenzyme A + PA(i-14:0/i-12:0); catalysed by 1-acyl-sn-glycerol-3-phosphate acyltransferase epsilon (AGPAT5)
4. PA(i-14:0/i-12:0) + Cytidine triphosphate => CDP-DG(i-14:0/i-12:0) + Pyrophosphate; catalysed by Phosphatidate cytidylyltransferase 2 (CDS2); EC 2.7.7.41
5. CDP-DG(i-14:0/i-12:0) + Glycerol 3-phosphate => Cytidine monophosphate + PGP(i-14:0/i-12:0); catalysed by CDP-diacylglycerol--glycerol-3-phosphate 3-phosphatidyltransferase, mitochondrial (PGS1); EC 2.7.8.5
6. Water + PGP(i-14:0/i-12:0) => PG(i-14:0/i-12:0) + Phosphate; catalysed by Phosphatidylglycerophosphatase and protein-tyrosine phosphatase 1 (PTPMT1)
7. PG(i-14:0/i-12:0) + CDP-DG(a-25:0/i-18:0) => Cytidine monophosphate + CL(i-14:0/i-12:0/a-25:0/i-18:0); catalysed by Cardiolipin synthase (CRLS1)

Linked pathways:
Glycolysis via Dihydroxyacetone phosphate

References:
PMID 16678169, PMID 21173190, PMID 22409430, PMID 18238778, PMID 16460752, PMID 24549054, PMID 7772607, PMID 14702039, PMID 17974005